Path2Models BMID000000142394: Glycerolipid metabolism
Organism: Acinetobacter baumannii D1279779
7 reactions and 5 genes.
The model assigns no subsystems; reactions are grouped by the KEGG pathway of their KEGG reaction, so a group may be only a fragment of its pathway. Arrows are two-way because the pipeline did not curate directions.

1. ATP:(R)-glycerate 3-phosphotransferase (MNXR2756_i), EC 2.7.1.31
   H(+) + 3-phospho-D-glycerate + ADP <=> D-glycerate + ATP  (intracellular)
   Genes: ABD1_25950
   KEGG R01514

2. acyl-CoA:1-acyl-sn-glycerol-3-phosphate 2-O-acyltransferase (MNXR7806_i), EC 2.3.1.51
   a 1,2-diacylglycerol-3-phosphate + CoA <=> 1-acyl-sn-glycerol 3-phosphate + acyl-CoA  (intracellular)
   Genes: ABD1_28810
   KEGG R02241

3. acyl-CoA:sn-glycerol-3-phosphate 1-O-acyltransferase (MNXR6027_i), EC 2.3.1.15
   CoA + 1-acyl-sn-glycerol 3-phosphate <=> acyl-CoA + sn-glycerol 3-phosphate(2-)  (intracellular)
   Genes: ABD1_29770
   KEGG R00851

4. ATP:glycerol 3-phosphotransferase (MNXR2771_i), EC 2.7.1.30
   H(+) + sn-glycerol 3-phosphate(2-) + ADP <=> ATP + alditol  (intracellular)
   Genes: ABD1_26230
   KEGG R00847

5. sn-glycerol-3-phosphate phosphohydrolase (MNXR2452_i), EC 3.1.3.21
   H2O + sn-glycerol 3-phosphate(2-) <=> alditol + phosphate  (intracellular)
   Genes: ABD1_26230
   KEGG R00841

6. ATP:1,2-diacylglycerol 3-phosphotransferase (MNXR1417_i), EC 2.7.1.107
   H(+) + a 1,2-diacylglycerol-3-phosphate + ADP <=> ATP + 1,2-diacyl-sn-glycerol  (intracellular)
   Genes: ABD1_26160
   KEGG R02240

7. 1,2-diacyl-sn-glycerol 3-phosphate phosphohydrolase (MNXR4097_i), EC 3.1.3.4, 3.1.3.81
   1,2-diacyl-sn-glycerol + phosphate <=> a 1,2-diacylglycerol-3-phosphate + H2O  (intracellular)
   Genes: ABD1_26160
   KEGG R02239